Naphthalene degradation - Streptococcus pneumoniae SPN034156 (serotype 3)
KEGG pathway spne00626
Organism: Streptococcus pneumoniae SPN034156 (serotype 3) (Prokaryotes > Bacteria > Bacilli > Streptococcus)
Derived from the reference map by orthology, which does not show that the pathway is active here.
Class: Metabolism > Xenobiotics biodegradation and metabolism

Reactions:
- 1-Hydroxymethylnaphthalene => 1-Naphthaldehyde. 1-Hydroxymethylnaphthalene + NAD+ <=> 1-Naphthaldehyde + NADH + H+ (R06917, EC 1.1.1.1). Catalysed by acetaldehyde dehydrogenase / alcohol dehydrogenase: adhE (SPN034156_08640); alcohol dehydrogenase, propanol-preferring: adhP (SPN034156_13590).
- (2-Naphthyl)methanol => 2-Naphthaldehyde. (2-Naphthyl)methanol + NAD+ <=> 2-Naphthaldehyde + NADH + H+ (R06927, EC 1.1.1.1). Catalysed by acetaldehyde dehydrogenase / alcohol dehydrogenase: adhE; alcohol dehydrogenase, propanol-preferring: adhP.
